Lactobacillus reuteri strain 601f (Tjmoutinho/Lactobacillus): Amino sugar and nucleotide sugar metabolism
Organism: Limosilactobacillus reuteri
12 reactions and 17 genes.
The model file names no subsystems; reactions are grouped by the subsystem or pathway that their identifiers have in BiGG, VMH, KEGG or MetaCyc, so a group may be only a fragment of its pathway.

- CDPparatose <-> CDPtyvelose in the cytosol. CDP-3,6-dideoxy-D-glucose 2-epimerase (EC 5.1.3.10), encoded by 1598_._322_._peg_._1642 or 1598_._322_._peg_._176 or 1598_._322_._peg_._1833 or 1598_._322_._peg_._371.
- N-Acetyl-D-glucosamine 6-phosphate <-> N-Acetyl-D-glucosamine1-phosphate in the cytosol. N-Acetyl-D-glucosamine 1-phosphate 1,6-phosphomutase (EC 5.4.2.3), encoded by 1598_._322_._peg_._1167 or 1598_._322_._peg_._680 or 1598_._322_._peg_._743.
- UTP + N-Acetyl-D-glucosamine1-phosphate <-> PPi + UDP-N-acetylglucosamine in the cytosol. UTP:N-acetyl-alpha-D-glucosamine-1-phosphate uridylyltransferase (EC 2.7.7.23), encoded by 1598_._322_._peg_._157 and 1598_._322_._peg_._157.
- H2O + UDP-N-acetylglucosamine -> UDP + N-Acetyl-D-mannosamine in the cytosol. UDP-N-acetyl-D-glucosamine 2-epimerase (EC 3.2.1.183, 5.1.3.14), encoded by 1598_._322_._peg_._1642 or 1598_._322_._peg_._176 or 1598_._322_._peg_._1833 or 1598_._322_._peg_._371.
- UDP-N-acetylglucosamine <-> UDP-N-acetyl-D-galactosamine in the cytosol. UDP-N-acetyl-D-glucosamine 4-epimerase (EC 5.1.3.2, 5.1.3.7), encoded by 1598_._322_._peg_._406.
- UDP-N-acetylglucosamine <-> UDP-N-acetyl-D-mannosamine in the cytosol. UDP-N-acetyl-D-glucosamine 2-epimerase (EC 5.1.3.14), encoded by 1598_._322_._peg_._1642 or 1598_._322_._peg_._176 or 1598_._322_._peg_._1833 or 1598_._322_._peg_._371.
- UDP-N-acetylglucosamine + Phosphoenolpyruvate <-> Phosphate + UDP-N-acetylglucosamine enolpyruvate in the cytosol. Phosphoenolpyruvate:UDP-N-acetyl-D-glucosamine 1-carboxyvinyl-transferase (EC 2.5.1.7), encoded by 1598_._322_._peg_._1305 or 1598_._322_._peg_._148.
- NADP + UDP-MurNAc <-> NADPH + H+ + UDP-N-acetylglucosamine enolpyruvate in the cytosol. UDP-N-acetylmuramate:NADP+ oxidoreductase (EC 1.1.1.158, 1.3.1.98), encoded by 1598_._322_._peg_._1899 or 1598_._322_._peg_._1900.
- Acetyl-CoA + D-Glucosamine1-phosphate -> CoA + H+ + N-Acetyl-D-glucosamine1-phosphate in the cytosol. Acetyl-CoA:D-glucosamine-1-phosphate N-acetyltransferase (EC 2.3.1.157), encoded by 1598_._322_._peg_._157 and 1598_._322_._peg_._157.
- ATP + D-Galacturonate <-> ADP + H+ + D-Galacturonate 1-phosphate in the cytosol. ATP:D-galacturonate 1-phosphotransferase (EC 2.7.1.44), encoded by 1598_._322_._peg_._53.
- D-Glucosamine1-phosphate <-> D-Glucosamine phosphate in the cytosol. D-Glucosamine 1-phosphate 1,6-phosphomutase (EC 5.4.2.10), encoded by 1598_._322_._peg_._1982 or 1598_._322_._peg_._863.
- H2O + D-Glucosamine phosphate -> NH3 + D-fructose-6-phosphate in the cytosol. D-glucosamine-6-phosphate aminohydrolase (ketol isomerizing) (EC 3.5.99.6), encoded by 1598_._322_._peg_._2034.

Genes: 1598_._322_._peg_._1642, 1598_._322_._peg_._176, 1598_._322_._peg_._1833, 1598_._322_._peg_._371, 1598_._322_._peg_._406, 1598_._322_._peg_._1167, 1598_._322_._peg_._680, 1598_._322_._peg_._743, 1598_._322_._peg_._2034, 1598_._322_._peg_._1899, 1598_._322_._peg_._1900, 1598_._322_._peg_._1305, 1598_._322_._peg_._148, 1598_._322_._peg_._157, 1598_._322_._peg_._53, 1598_._322_._peg_._1982, 1598_._322_._peg_._863